A KEGG organism pathway
Organism: Mucilaginibacter empetricola (Prokaryotes > Bacteria > Bacteroidota > Mucilaginibacter)
Genes are placed on KEGG's reference pathway by orthology. The organism may not use every step.
Only part of this genome's gene assignments is listed here.

Reaction sequence 1 (genes listed for only part of it)
1. Glycine + Lipoylprotein => [Protein]-S8-aminomethyldihydrolipoyllysine + CO2. Reaction R03425.
2. [Protein]-S8-aminomethyldihydrolipoyllysine + Tetrahydrofolate <=> Dihydrolipoylprotein + 5,10-Methylenetetrahydrofolate + Ammonia (R04125, EC 2.1.2.10). Catalysed by glycine cleavage system T protein (aminomethyltransferase): gcvT (HDF24_22455).
3. Dihydrolipoylprotein => Lipoylprotein. Dihydrolipoylprotein + NAD+ <=> Lipoylprotein + NADH + H+ (R03815, EC 1.8.1.4). Catalysed by dihydrolipoyl dehydrogenase: lpdA (HDF24_08265), lpdA (HDF24_20535).
4. From the substrate of step 2: Glycine + Tetrahydrofolate => Ammonia + 5,10-Methylenetetrahydrofolate. Glycine + Tetrahydrofolate + NAD+ <=> 5,10-Methylenetetrahydrofolate + Ammonia + CO2 + NADH + H+ (R01221, EC 1.4.1.27). Catalysed by dihydrolipoyl dehydrogenase: lpdA; glycine cleavage system T protein (aminomethyltransferase): gcvT.

Further reactions
* Acetyl-CoA => Malonyl-CoA. ATP + Acetyl-CoA + HCO3- <=> ADP + Orthophosphate + Malonyl-CoA (R00742, EC 6.4.1.2). Catalysed by acetyl-CoA carboxylase, biotin carboxylase subunit: accC (HDF24_07665); acetyl-CoA carboxylase carboxyl transferase subunit beta: accD (HDF24_12485).
* Fumarate <=> (S)-Malate. (S)-Malate <=> Fumarate + H2O (R01082, EC 4.2.1.2). Catalysed by fumarate hydratase, class II: fumC (HDF24_07280).
* Succinate <=> Succinyl-CoA. ATP + Succinate + CoA <=> ADP + Orthophosphate + Succinyl-CoA (R00405, EC 6.2.1.5). Catalysed by succinyl-CoA synthetase alpha subunit: sucD (HDF24_10490); succinyl-CoA synthetase beta subunit: sucC (HDF24_20715).
* Acetate => Acetyl-CoA. ATP + Acetate + CoA <=> AMP + Diphosphate + Acetyl-CoA (R00235, EC 6.2.1.1). Catalysed by acetyl-CoA synthetase: acs (HDF24_05755).
* Pyruvate => Acetyl-CoA. Pyruvate + CoA + NAD+ <=> Acetyl-CoA + CO2 + NADH + H+ (R00209, EC 1.2.1.104). Catalysed by dihydrolipoyl dehydrogenase: lpdA.
* 2-Oxoglutarate => Succinyl-CoA. 2-Oxoglutarate + CoA + NAD+ <=> Succinyl-CoA + CO2 + NADH + H+ (R08549, EC 1.2.1.105). Catalysed by dihydrolipoyl dehydrogenase: lpdA.
* L-Serine => Ammonia + Pyruvate. L-Serine <=> Pyruvate + Ammonia (R00220, EC 4.3.1.19). Catalysed by threonine dehydratase: ilvA (HDF24_01465).

Name of this pathway: Carbon metabolism - Mucilaginibacter empetricola
KEGG pathway memp01200
Class: Pathway map

Carbon metabolism is the most basic aspect of life. This map presents an overall view of central carbon metabolism, where the number of carbons is shown for each compound denoted by a circle, excluding a cofactor (CoA, CoM, THF, or THMPT) that is replaced by an asterisk. The map contains carbon utilization pathways of glycolysis (map00010), pentose phosphate pathway (map00030), and citrate cycle (map00020), and six known carbon fixation pathways (map00710 and map00720) as well as some pathways of methane metabolism (map00680). The six carbon fixation pathways are: (1) reductive pentose phosphate cycle (Calvin cycle) in plants and cyanobacteria that perform oxygenic photosynthesis, (2) reductive citrate cycle in photosynthetic green sulfur bacteria and some chemolithoautotrophs, (3) 3-hydroxypropionate bi-cycle in photosynthetic green nonsulfur bacteria, two variants of 4-hydroxybutyrate pathways in Crenarchaeota called (4) hydroxypropionate-hydroxybutyrate cycle and (5) dicarboxylate-hydroxybutyrate cycle, and (6) reductive acetyl-CoA pathway in methanogenic bacteria.
